Model Exported from COBRA Toolbox (hongzhonglu/yeast_GEM_multi_omics_analysis): Steroid biosynthesis
Organism: Saccharomyces cerevisiae S288C
33 reactions and 18 genes.

1. acyl-CoA:sterol acyltransferase (oleoyl-CoA:ergosterol), ER membrane (r_0127)
   oleoyl-CoA + ergosterol → CoA + ergosteryl oleate  (cytoplasm)
   Genes: ARE1 [YCR048W] or ARE2 [YNR019W]
   Note: rxnDirection curated (PR #227)

2. acyl-CoA:sterol acyltransferase (palmitoleoyl-CoA:ergosterol), ER membrane (r_0132)
   palmitoleoyl-CoA(4-) + ergosterol ⇌ CoA + ergosteryl palmitoleate  (cytoplasm)
   Genes: ARE1 [YCR048W] or ARE2 [YNR019W]

3. C-22 sterol desaturase (NADP) (r_0233)
   ergosta-5,7,24(28)-trien-3beta-ol + H+ + NADPH + oxygen → ergosta-5,7,22,24(28)-tetraen-3beta-ol + 2 H2O + NADP(+)  (cytoplasm)
   Genes: ERG5 [YMR015C]

4. C-3 sterol dehydrogenase (r_0234)
   NADP(+) + zymosterol intermediate 1c → CO2 + NADPH + zymosterol intermediate 2  (cytoplasm)
   Genes: ERG26 [YGL001C]
   Note: model.S(601,210) curated (PR #222)

5. C-3 sterol keto reductase (zymosterol) (r_0237)
   H+ + NADPH + zymosterol intermediate 2 → NADP(+) + zymosterol  (cytoplasm)
   Genes: ERG27 [YLR100W]

6. S-adenosyl-methionine delta-24-sterol-c-methyltransferase (r_0986)
   S-adenosyl-L-methionine + zymosterol → fecosterol + H+ + S-adenosyl-L-homocysteine  (cytoplasm)
   Genes: ERG6 [YML008C]

7. C-8 sterol isomerase (r_0243)
   fecosterol → episterol  (cytoplasm)
   Genes: ERG2 [YMR202W]

8. cholestenol delta-isomerase, lumped reaction (r_1682)
   oxygen + S-adenosyl-L-methionine + zymosterol → ergosta-5,7,22,24(28)-tetraen-3beta-ol + H+ + 2 H2O + S-adenosyl-L-homocysteine  (cytoplasm)

9. C-s24 sterol reductase (r_0244)
   ergosta-5,7,22,24(28)-tetraen-3beta-ol + H+ + NADPH → ergosterol + NADP(+)  (cytoplasm)
   Genes: ERG4 [YGL012W]

10. lanosterol synthase (r_0698)
   (S)-2,3-epoxysqualene → lanosterol  (cytoplasm)
   Genes: ERG7 [YHR072W]

11. cytochrome P450 lanosterol 14-alpha-demethylase (NADP) (r_0317)
   2 H+ + lanosterol + 3 NADPH + 3 oxygen → 4,4-dimethyl-5alpha-cholesta-8,14,24-trien-3beta-ol + formate + 4 H2O + 3 NADP(+)  (cytoplasm)
   Genes: ERG11 [YHR007C] and NCP1 [YHR042W]

12. C-14 sterol reductase (r_0231)
   4,4-dimethyl-5alpha-cholesta-8,14,24-trien-3beta-ol + H+ + NADPH → 14-demethyllanosterol + NADP(+)  (cytoplasm)
   Genes: ERG24 [YNL280C]

13. C-4 sterol methyl oxidase (4,4-dimethylzymosterol) (r_0241)
   14-demethyllanosterol + 5 H+ + 3 oxygen + 6 Ferrocytochrome b5 → 4beta-methylzymosterol-4alpha-carboxylic acid + 4 H2O + 6 Ferricytochrome b5  (cytoplasm)
   Genes: ERG25 [YGR060W]
   Note: model.S(601,217) curated (PR #222)

14. C-3 sterol dehydrogenase (4-methylzymosterol) (r_0235)
   4beta-methylzymosterol-4alpha-carboxylic acid + NAD → 3-dehydro-4-methylzymosterol + CO2 + NADH  (cytoplasm)
   Genes: ERG26 [YGL001C]
   Note: model.S(601,211) curated (PR #222)

15. C-3 sterol keto reductase (4-methylzymosterol) (r_0236)
   3-dehydro-4-methylzymosterol + H+ + NADPH → 4alpha-methylzymosterol + NADP(+)  (cytoplasm)
   Genes: ERG27 [YLR100W]

16. C-4 methyl sterol oxidase (r_0238)
   4alpha-methylzymosterol + H+ + NADPH + oxygen → H2O + NADP(+) + zymosterol intermediate 1a  (cytoplasm)
   Genes: ERG25 [YGR060W]

17. C-4 methyl sterol oxidase (r_0239)
   H+ + NADPH + oxygen + zymosterol intermediate 1a → 2 H2O + NADP(+) + zymosterol intermediate 1b  (cytoplasm)
   Genes: ERG25 [YGR060W]

18. C-4 methyl sterol oxidase (r_0240)
   NADPH + oxygen + zymosterol intermediate 1b → H2O + NADP(+) + zymosterol intermediate 1c  (cytoplasm)
   Genes: ERG25 [YGR060W]
   Note: model.S(601,216) curated (PR #222)

19. squalene epoxidase (NAD) (r_1010)
   H+ + NADH + oxygen + squalene → (S)-2,3-epoxysqualene + H2O + NAD  (cytoplasm)
   Genes: ERG1 [YGR175C]

20. squalene epoxidase (NADP) (r_1011)
   H+ + NADPH + oxygen + squalene → (S)-2,3-epoxysqualene + H2O + NADP(+)  (cytoplasm)
   Genes: ERG1 [YGR175C]

21. squalene synthase (r_1012)
   2 farnesyl diphosphate + H+ + NADPH → 2 diphosphate + NADP(+) + squalene  (cytoplasm)
   Genes: ERG9 [YHR190W]

22. ergosteryl ester hydrolase (16:1), lipid particle (r_3252)
   ergosteryl palmitoleate + H2O → ergosterol + H+ + palmitoleate  (cytoplasm)
   Genes: TGL1 [YKL140W] or YEH1 [YLL012W]

23. ergosteryl ester hydrolase (18:1), lipid particle (r_3253)
   H2O + ergosteryl oleate → ergosterol + H+ + oleate  (cytoplasm)
   Genes: TGL1 [YKL140W] or YEH1 [YLL012W]

24. episteryl ester hydrolase (16:1), lipid particle (r_3254)
   H2O + episteryl palmitoleate → H+ + palmitoleate + episterol  (cytoplasm)
   Genes: YEH1 [YLL012W]

25. episteryl ester hydrolase (18:1), lipid particle (r_3255)
   H2O + episteryl oleate → H+ + oleate + episterol  (cytoplasm)
   Genes: YEH1 [YLL012W]

26. fecosteryl ester hydrolase (16:1), lipid particle (r_3256)
   H2O + fecosteryl palmitoleate → fecosterol + H+ + palmitoleate  (cytoplasm)
   Genes: YEH1 [YLL012W]

27. fecosteryl ester hydrolase (18:1), lipid particle (r_3257)
   H2O + fecosteryl oleate → fecosterol + H+ + oleate  (cytoplasm)
   Genes: YEH1 [YLL012W]

28. lanosteryl ester hydrolase (16:1), lipid particle (r_3258)
   H2O + lanosteryl palmitoleate → H+ + palmitoleate + lanosterol  (cytoplasm)
   Genes: YEH1 [YLL012W]

29. lanosteryl ester hydrolase (18:1), lipid particle (r_3259)
   H2O + lanosteryl oleate → H+ + oleate + lanosterol  (cytoplasm)
   Genes: YEH1 [YLL012W]

30. zymosteryl ester hydrolase (16:1), lipid particle (r_3260)
   H2O + zymosteryl palmitoleate → H+ + zymosterol + palmitoleate  (cytoplasm)
   Genes: YEH1 [YLL012W]

31. zymosteryl ester hydrolase (18:1), lipid particle (r_3261)
   H2O + zymosteryl oleate → H+ + zymosterol + oleate  (cytoplasm)
   Genes: YEH1 [YLL012W]

32. zymosteryl ester hydrolase (16:1), cell envelope (r_3262)
   H2O + zymosteryl palmitoleate → H+ + zymosterol + palmitoleate  (cytoplasm)
   Genes: YEH2 [YLR020C]

33. zymosteryl ester hydrolase (18:1), cell envelope (r_3263)
   H2O + zymosteryl oleate → H+ + zymosterol + oleate  (cytoplasm)
   Genes: YEH2 [YLR020C]